Helicobacter_pylori_26695_SEED_model (dengxiao01/model_contorl): Riboflavin metabolism
Organism: Helicobacter pylori 26695
8 reactions and 6 genes.
The model file names no subsystems; reactions are grouped by the subsystem or pathway that their identifiers have in BiGG, VMH, KEGG or MetaCyc, so a group may be only a fragment of its pathway.

1. mnxr188167c3, EC 3.5.4.25
   GTP + 3 H2O => 2,5-diamino-6-hydroxy-4-(5-phosphoribosylamino)-pyrimidine + diphosphate + 2 H(+) + formate  (cytoplasm)
   Genes: peg.793 and peg.795

2. mnxr189560c3, EC 3.5.4.26
   2,5-diamino-6-hydroxy-4-(5-phosphoribosylamino)-pyrimidine + H(+) + H2O => 5-amino-6-(5-phospho-D-ribosylamino)uracil + NH4(+)  (cytoplasm)
   Genes: peg.1492

3. mnxr190887c3, EC 4.1.99.12
   D-ribulose 5-phosphate => 1-deoxy-L-glycero-tetrulose 4-phosphate + H(+) + formate  (cytoplasm)
   Genes: peg.793 and peg.795

4. mnxr190029c3, EC 2.5.1.78
   1-deoxy-L-glycero-tetrulose 4-phosphate + 5-amino-6-(D-ribitylamino)uracil <=> 6,7-dimethyl-8-(1-D-ribityl)lumazine + H(+) + phosphate + 2 H2O  (cytoplasm)
   Genes: peg.2

5. mnxr192030c3, EC 2.5.1.9
   2 6,7-dimethyl-8-(1-D-ribityl)lumazine + H(+) => riboflavin + 5-amino-6-(D-ribitylamino)uracil  (cytoplasm)
   Genes: peg.1560

6. mnxr192610c3, EC 2.7.1.26
   FMN + H(+) + ADP <=> riboflavin + ATP  (cytoplasm)
   Genes: peg.1074

7. mnxr192639c3, EC 2.7.7.2
   FMN + H(+) + ATP => FAD + diphosphate  (cytoplasm)
   Genes: peg.1074

8. mnxr96145c3, EC 3.1.3.-, 3.1.3.104
   5-amino-6-(5-phospho-D-ribitylamino)uracil + H2O => 5-amino-6-(D-ribitylamino)uracil + phosphate  (cytoplasm)

Genes: peg.793, peg.795, peg.1492, peg.2, peg.1560, peg.1074